Path2Models BMID000000142675: Polyketide sugar unit biosynthesis
Organism: Propionibacterium propionicum (strain F0230a)
1 reaction and 1 gene.
The model assigns no subsystems; reactions are grouped by the KEGG pathway of their KEGG reaction, so a group may be only a fragment of its pathway. Arrows are two-way because the pipeline did not curate directions.

- H(+) + diphosphate(3-) + dTDP-alpha-D-glucose ⇌ H(+) + dTTP(3-) + alpha-D-glucose 1-phosphate(2-) in the intracellular. dTTP:alpha-D-glucose-1-phosphate thymidylyltransferase (EC 2.7.7.24, 2.7.7.33), encoded by HMPREF9154_2428. KEGG R02328.